blankName (QuantitativeBiology/ai-hackathon-humangem), a genome-scale metabolic model of Homo sapiens: subsystems with one or two reactions

- H+ + heptadecanoyl-CoA + NADPH + O2 → (10Z)-heptadecenoyl-CoA + 2 H2O + NADP+ in the cytosol. MAR02288 (EC 1.14.19.1), encoded by SCD or SCD5.
- H+ + heptadecanoyl-CoA + NADPH + O2 → 9-heptadecenoyl-CoA + 2 H2O + NADP+ in the cytosol. MAR02289 (EC 1.14.19.1), encoded by SCD or SCD5.
Subsystem: Fatty acid desaturation (odd-chain)

- 10 CoA + 10 FAD + 10 H2O + 10 NAD+ + tricosanoyl-CoA → 10 acetyl-CoA + 10 FADH2 + 10 H+ + 10 NADH + propanoyl-CoA in the peroxisome. MAR03056, no gene assigned. PMID 16756494.
Subsystem: Beta oxidation of odd-chain fatty acids (peroxisomal)

- 2 H2O2 → 2 H2O + O2 in the peroxisome. hydrogen-peroxide:hydrogen-peroxide oxidoreductase (EC 1.11.1.6), encoded by CAT or ABTB2. PMID 12054464, 1657986.
Subsystem: Glyoxylate and dicarboxylate metabolism

- ecgonine ⇌ Pseudoecgonine in the endoplasmic reticulum. Ecgonine Isomerase, Endoplasmatic Reticulum, no gene assigned. PMID 8572717.
- ATP + CoA + H+ + Pseudoecgonine → AMP + PPi + Pseudoecgonyl Coenzyme A in the endoplasmic reticulum. Pseudoecgonine Coenzyme A Transferase, Endoplasmatic Reticulum, no gene assigned. PMID 8572717.
Subsystem: Alkaloids biosynthesis

- 2 H2O + NAD+ + D-glucurono-6,3-lactone → 3 H+ + NADH + D-glucarate in the mitochondria. D-Glucuronolactone:NAD+ Oxidoreductase, Mitochondrial (EC 1.5.1.12), encoded by ALDH2 or ALDH1B1 or ALDH4A1. PMID 3779687.
- monodehydroascorbate → dehydroascorbic acid + H+ in the cytosol. MAR03265 (EC 1.1.1.188), no gene assigned. PMID 11160563.
Subsystem: Vitamin C metabolism

- 4-aminobutanal ⇌ 1-pyrroline + H2O in the cytosol. MAR02527, no gene assigned. PMID 10047787, 7040832.
Subsystem: Urea cycle

- FAD + H2O → AMP + 2 H+ + FMN in the extracellular. FAD Diphosphatase, encoded by ENPP1.
- 4 Fe2+ + 4 H+ + O2 → 4 Fe3+ + 2 H2O in the cytosol. Ferroxidase, encoded by HEPH. https://books.google.se/books/about/Advanced_Nutrition_and_Human_Metabolism.html?id=6CBrPX8oIX8C Sareen S. Gropper, Jack L. Smith, James L. Groff (2009) Advanced nutrition and human metabolism, Wadsworth cengage learning, 5th edition, page 472-476.
Subsystem: Vitamin B2 metabolism

- acylglycerone-phosphate + H+ + NADPH → NADP+ + Lysophosphatidic Acid in the peroxisome. Acyl-DHAP Reductase (EC 1.1.1.101), no gene assigned. PMID 23026158, 15376627.
Subsystem: Triacylglycerol synthesis

- ATP + CoA + benzoate → AMP + PPi + Benzoyl Coenzyme A in the mitochondria. Benzoyl Coenzyme A Formation, no gene assigned. PMID 20849615, 23342949.
- glycine + Benzoyl Coenzyme A → CoA + H+ + hippurate in the mitochondria. Hippurate (Benzoylglycinate) Formation, no gene assigned. PMID 20849615, 23342949.
Subsystem: Hippurate metabolism

- H2O + NAD+ + octanal → 2 H+ + NADH + octanoic acid in the cytosol. MAR20017 (EC 1.2.1.3, 1.2.1.48, 1.2.1.5), encoded by ALDH3B2 or ALDH3B2 or ALDH3B1 or ALDH3A2.
- H2O + NAD+ + octanal → 2 H+ + NADH + octanoic acid in the endoplasmic reticulum. MAR20061 (EC 1.2.1.3, 1.2.1.48, 1.2.1.5), encoded by ALDH3A2.
Subsystem: octane oxidation

- H2O + NADP+ + benzaldehyde → benzoate + 2 H+ + NADPH in the cytosol. MAR20038 (EC 1.2.1.7), encoded by ALDH3B1.
- H2O + NAD+ + benzaldehyde → benzoate + 2 H+ + NADH in the cytosol. MAR20039 (EC 1.2.1.28), encoded by ALDH3B1.
Subsystem: Toluene degradation

- H2O + NAD+ + 2-trans,6-trans-farnesal → 2 H+ + NADH + (2E,6E)-farnesoate in the endoplasmic reticulum. MAR20064 (EC 1.2.1.94), encoded by ALDH3A2.
- 2-trans,6-trans-farnesal + H2O + NAD+ → 2 H+ + NADH + (2E,6E)-farnesoate in the cytosol. MAR20065 (EC 1.2.1.94), encoded by ALDH3A2.
Subsystem: Insect hormone biosynthesis

- 4-oxoretinol + NAD+ → H+ + NADH + all-trans-4-oxoretinal in the cytosol. MAR20068, encoded by ADH1B.
Subsystem: Fatty acid degradation

- H2O + sedoheptulose-1,7-bisphosphate → Pi + sedoheptulose-7-phosphate in the cytosol. MAR20070 (EC 3.1.3.11), encoded by FBP2 or FBP1. PMID 6998788. https://doi.org/10.1007/BF02702726
Subsystem: Pentose Phosphate Pathway